Tryptophan metabolism in Escherichia coli P0305260 11
Subsystem of AGORA2 Escherichia coli P0305260 11, a genome-scale metabolic model of Escherichia coli P0305260 11, version 2.01. It holds 11 reactions and 11 genes.

reaction | equation | compartment | EC | gene rule | PMID
Acetyl Coenzyme A C-Acetyltransferase | 2 Acetyl-CoA ⇌ Acetoacetyl-CoA + Coenzyme A | cytosol | 2.3.1.9 | (ECP030526011_RS12795 or ECP030526011_RS20630 or ECP030526011_RS12175) or (ECP030526011_RS12175 or ECP030526011_RS20630 or ECP030526011_RS15220 or ECP030526011_RS12795) | -
anthranilate synthase | chorismate + L-glutamine → anthranilate + L-glutamate + proton + Pyruvate | cytosol | 4.1.3.27 | 1116085.3.1405_9_6_2_5.peg or 1116085.3.1406_1.peg | -
anthranilate phosphoribosyltransferase | anthranilate + 5-Phospho-alpha-D-ribose 1-diphosphate → Diphosphate + N-(5-Phospho-D-ribosyl)anthranilate | cytosol | 2.4.2.18 | 1116085.3.1405_9_6_2_5.peg | -
phosphoribosylanthranilate isomerase | N-(5-Phospho-D-ribosyl)anthranilate ⇌ 1-(2-Carboxyphenylamino)-1-deoxy-D-ribulose 5-phosphate | cytosol | 5.3.1.24 | 1116085.3.1405_9_6_2_5.peg | -
indole-3-glycerol-phosphate synthase | 1-(2-Carboxyphenylamino)-1-deoxy-D-ribulose 5-phosphate + proton → C-(3-Indolyl)-glycerol 3-phosphate + Carbon dioxide + Water | cytosol | 4.1.1.48 | 1116085.3.1405_9_6_2_5.peg | -
tryptophan synthase (indoleglycerol phosphate) | C-(3-Indolyl)-glycerol 3-phosphate + L-serine → Glyceraldehyde 3-phosphate + Water + L-tryptophan | cytosol | 4.2.1.20 | 1116085.3.1403_10.peg or 1116085.3.1404_11.peg | -
(1S,2R)-1-C-(indol-3-yl)glycerol 3-phosphate | C-(3-Indolyl)-glycerol 3-phosphate ⇌ Glyceraldehyde 3-phosphate + Indole | cytosol | 4.2.1.20 | ECP030526011_RS07175 and ECP030526011_RS07170 | -
tryptophan synthase (indole) | Indole + L-serine → Water + L-tryptophan | cytosol | 4.2.1.122, 4.2.1.20 | ECP030526011_RS07170 and ECP030526011_RS07175 | -
Tryptophan 2-monooxygenase | O2 + L-tryptophan → Carbon dioxide + Water + Indole-3-acetamide | cytosol | 1.13.12.3 | - | -
Tryptophanase (L-tryptophan) irreversible | Water + L-tryptophan → Indole + Ammonium + Pyruvate | cytosol | - | - | -
anthranilate synthase 2 | chorismate + Ammonium → anthranilate + Water + proton + Pyruvate | cytosol | 4.1.3.27 | unknown gene and ECP030526011_RS07190 | -

Genes: ECP030526011_RS12795, ECP030526011_RS20630, ECP030526011_RS12175, ECP030526011_RS15220, 1116085.3.1405_9_6_2_5.peg, 1116085.3.1406_1.peg, ECP030526011_RS07190, 1116085.3.1403_10.peg, 1116085.3.1404_11.peg, ECP030526011_RS07170, ECP030526011_RS07175